AGORA2 Klebsiella oxytoca 11492 1: Inositol phosphate metabolism
Organism: Klebsiella oxytoca 11492 1
9 reactions and 10 genes.
Reactions are grouped by the subsystem they have in other AGORA2 strains.

1. Myo-Inositol 1-Phosphatase (MI1PP), EC 3.1.3.25
   H2O + 1D-myo-inositol 1-phosphate(2-) -> myo-inositol + phosphate  (cytoplasm)
   Genes: O3W_RS0122765 or O3W_RS0115980

2. inositol 2 dehydrogenase (INS2D), EC 1.1.1.18
   myo-inositol + NAD+ -> 2-Inosose + H+ + NADH  (cytoplasm)
   Genes: O3W_RS0119055 or O3W_RS0117995 or O3W_RS0117990

3. 2-Inosose dehydratase (2INSD), EC 4.2.1.44
   2-Inosose -> D-2,3-Diketo 4-deoxy-epi-inositol + H2O  (cytoplasm)
   Genes: O3W_RS0108220 or O3W_RS0117235

4. D-2,3-Diketo 4-deoxy-epi-inositol dehydratase (DKDID), EC 3.7.1
   D-2,3-Diketo 4-deoxy-epi-inositol + H2O -> 2-deoxy-5-keto-D-gluconic acid + H+  (cytoplasm)
   Genes: O3W_RS0108205

5. 5-deoxy-glucuronate isomerase (EC 5.3.1.-) (5DGCLURI), EC 5.3.1.30
   5-Deoxy glucuronic acid <-> 2-deoxy-5-keto-D-gluconic acid  (cytoplasm)
   Genes: O3W_RS0108190

6. 2-Deoxy-5-Keto-D-gluconate kinase (D5KGK), EC 2.7.1.92
   ATP + 2-deoxy-5-keto-D-gluconic acid -> ADP + 6-phosphonato-5-dehydro-2-deoxy-D-gluconate(3-) + H+  (cytoplasm)
   Genes: O3W_RS0108200 and O3W_RS0108190

7. D-2,3-Dikety 4-deoxy-epi-inisitol dehydratase (DKDID2), EC 3.7.1.22
   D-2,3-Diketo 4-deoxy-epi-inositol + H2O -> 5-Deoxy glucuronic acid + H+  (cytoplasm)
   Genes: O3W_RS0108205

8. Myo-Inositol 3-Phosphatase (MI3PP), EC 3.1.3.25
   H2O + 1D-myo-inositol 3-phosphate(2-) -> myo-inositol + phosphate  (cytoplasm)
   Genes: O3W_RS0115980 or O3W_RS0122765

9. Myo-Inositol 4-Phosphatase (MI4PP), EC 3.1.3.25
   H2O + 1D-myo-inositol 4-phosphate(2-) -> myo-inositol + phosphate  (cytoplasm)
   Genes: O3W_RS0115980 or O3W_RS0122765